Methane metabolism in an organism or community that the file does not name
Subsystem of Draft_meliloti_refined_model (diCenzo-GC/Tn-Core), a genome-scale metabolic model of an organism or community that the file does not name. It holds 4 reactions and 8 genes.
The model file names no subsystems; reactions are grouped by the subsystem or pathway that their identifiers have in BiGG, VMH, KEGG or MetaCyc, so a group may be only a fragment of its pathway.

1. S-(hydroxymethyl)glutathione dehydrogenase (rxn04792_c0), EC 1.-.-.-, 1.1.1.284
   NAD + S-(Hydroxymethyl)glutathione <-> H+ + NADH + S-Formylglutathione  (cytosol)
   Genes: smc01270 or sma2113 or smb20170
   Note: PROTEIN_ASSOCIATION:(smc01270 or sma2113 or smb20170)

2. D-Fructose-1,6-bisphosphate 1-phosphohydrolase (rxn00549_c0), EC 3.1.3.11
   H2O + D-fructose-1,6-bisphosphate -> Phosphate + D-fructose-6-phosphate  (cytosol)
   Genes: smb20202
   Note: PROTEIN_ASSOCIATION:smb20202

3. D arabino hex 3 ulose 6 phosphate isomerase (rxn03644_c0), EC 5.3.1.27
   D-arabino-6-Phospho-hex-3-ulose <-> D-fructose-6-phosphate  (cytosol)
   Genes: smc03163
   Note: PROTEIN_ASSOCIATION:smc03163

4. D fructose 1 6 bisphosphate D glyceraldehyde 3 phosphate lyase glycerone phosphate forming (rxn00786_c0), EC 4.1.2.13
   D-fructose-1,6-bisphosphate <-> Glycerone-phosphate + Glyceraldehyde3-phosphate  (cytosol)
   Genes: (smb20199 or smb21192) or smc03983
   Note: PROTEIN_ASSOCIATION:((smb20199 or smb21192) or smc03983)

Genes: smc01270, sma2113, smb20170, smb20202, smb20199, smb21192, smc03983, smc03163